SRR9220657.asm1 (Gibbons-Lab/2021_microbiome_course_data): Metabolite Repair
Organism: an organism or community that the file does not name
8 reactions and 2 genes.
The model file names no subsystems; reactions are grouped by the subsystem or pathway that their identifiers have in BiGG, VMH, KEGG or MetaCyc, so a group may be only a fragment of its pathway.

reaction | equation | compartment | EC | gene rule | PMID
NADHHR: NADH hydratase | H2O + Nicotinamide adenine dinucleotide - reduced => (R)-NADHX | cytosol | - | k141_183_167 (can also be spontaneous) | -
NADHXE: NADHX epimerase | Adenosine 5'-(3-{5-[(2S)-5-carbamoyl-2-hydroxy-3,4-dihydropyridin-1-yl]-5-deoxy-?-D-ribofuranosyl} dihydrogen diphosphate) <=> (R)-NADHX | cytosol | - | k141_94_155 | -
NADHHS: NADH hydratase | H2O + Nicotinamide adenine dinucleotide - reduced => Adenosine 5'-(3-{5-[(2S)-5-carbamoyl-2-hydroxy-3,4-dihydropyridin-1-yl]-5-deoxy-?-D-ribofuranosyl} dihydrogen diphosphate) | cytosol | - | k141_183_167 (can also be spontaneous) | -
NADHXD: NADHX dehydratase | ADP + Adenosine 5'-(3-{5-[(2S)-5-carbamoyl-2-hydroxy-3,4-dihydropyridin-1-yl]-5-deoxy-?-D-ribofuranosyl} dihydrogen diphosphate) => AMP + H+ + Nicotinamide adenine dinucleotide - reduced + Phosphate | cytosol | - | k141_94_155 | -
NADPHHR: NADPH hydratase | H2O + Nicotinamide adenine dinucleotide phosphate - reduced => (R)-NADPHX | cytosol | - | k141_183_167 (can also be spontaneous) | -
NADPHXE: NADPHX epimerase | (R)-NADPHX <=> (S)-NADPHX | cytosol | - | k141_94_155 | -
NADPHXD: NADPHX dehydratase | ADP + (S)-NADPHX => AMP + H+ + Nicotinamide adenine dinucleotide phosphate - reduced + Phosphate | cytosol | - | k141_94_155 | -
NADPHHS: NADPH hydratase | H2O + Nicotinamide adenine dinucleotide phosphate - reduced => (S)-NADPHX | cytosol | - | k141_183_167 (can also be spontaneous) | -

Genes: k141_183_167, k141_94_155